Hyphomicrobium-nitrativorans (paromita98/RECONSTRUCTION-OF-GENOME-SCALE-METABOLIC-MODEL): diethylphosphate degradation
Organism: Hyphomicrobium nitrativorans
5 reactions.

- H2O + Glycerone-phosphate → Phosphate + Glycerone in the cytosol. Glycerone phosphate phosphohydrolase (alkaline optimum) (EC 3.1.3.2), no gene assigned. KEGG R01010; MetaNetX MNXR95764.
- H2O + Thiamine phosphate → Phosphate + Thiamin in the cytosol. thiamin monophosphate phosphohydrolase (EC 3.1.3.2), no gene assigned. KEGG R02135; MetaNetX MNXR104823.
- H2O + 4-Nitrophenyl phosphate → Phosphate + PNP in the cytosol. 4-Nitrophenyl phosphate phosphohydrolase (EC 3.1.3.2), no gene assigned. KEGG R03024; MetaNetX MNXR107896.
- 3 H2O + 7,8-Dihydroneopterin 3'-triphosphate → 2 H+ + 3 Phosphate + Dihydroneopterin in the cytosol. 2-Amino-4-hydroxy-6-(erythro-1,2,3-trihydroxypropyl) dihydropteridine triphosphate phosphohydrolase (alkaline optimum) (EC 3.1.3.2, 3.1.3.1), no gene assigned. MetaNetX MNXR95665.
- H2O + ethylphosphate → Phosphate + Ethanol in the cytosol. alkaline phosphatase (EC 3.1.3.2, 3.1.3.1), no gene assigned.